Gut microbiome atlas model msp_1156: Peptidoglycan biosynthesis
Organism: Solobacterium moorei (metagenomic species pangenome msp_1156)
11 reactions.
The model file names no subsystems; reactions are grouped by the subsystem or pathway that their identifiers have in BiGG, VMH, KEGG or MetaCyc, so a group may be only a fragment of its pathway.

- ATP + L-Lysine + UDP-N-acetylmuramoyl-L-alanyl-D-glutamate => ADP + Phosphate + H+ + UDP-N-acetylmuramoyl-L-alanyl-D-glutamyl-L-lysine in the cytosol. UDP-N-acetylmuramoyl-L-alanyl-D-glutamate:L-lysine ligase (EC 6.3.2.7), no gene assigned.
- ATP + Ala-Ala + UDP-N-acetylmuramoyl-L-alanyl-D-glutamyl-L-lysine => ADP + Phosphate + H+ + UDP-N-acetylmuramoyl-L-alanyl-D-glutamyl-L-lysyl-D-alanyl-D-alanine in the cytosol. UDP-N-acetylmuramoyl-L-alanyl-D-glutamyl-L-lysine:alanyl-D-alanine (EC 6.3.2.10), no gene assigned.
- ATP + L-Lysine + UDP-N-acetylmuramoyl-L-alanyl-D-glutamate => ADP + Phosphate + H+ + UDP-N-acetylmuramoyl-L-alanyl-gamma-D-glutamyl-L-lysine in the cytosol. UDP-N-acetylmuramoyl-L-alanyl-D-glutamate:L-lysine ligase (EC 6.3.2.7), no gene assigned.
- ATP + Ala-Ala + UDP-N-acetylmuramoyl-L-alanyl-gamma-D-glutamyl-L-lysine => ADP + Phosphate + H+ + UDPMurAc(oyl-L-Ala-D-gamma-Glu-L-Lys-D-Ala-D-Ala) in the cytosol. UDP-N-acetylmuramoyl-L-alanyl-D-glutamyl-L-lysine:alanyl-D-alanine (EC 6.3.2.10), no gene assigned.
- Undecaprenylphosphate + UDPMurAc(oyl-L-Ala-D-gamma-Glu-L-Lys-D-Ala-D-Ala) <=> UMP + MurAc(oyl-L-Ala-D-gamma-Glu-L-Lys-D-Ala-D-Ala)-diphospho- undecaprenol in the cytosol. UDPMurAc(oyl-L-Ala-D-gamma-Glu-L-Lys-D-Ala-D-Ala):undecaprenyl- (EC 2.7.8.13), no gene assigned.
- Undecaprenylphosphate + UDP-N-acetylmuramoyl-L-alanyl-D-glutamyl-6-carboxy-L-lysyl-D-alanyl- D-alanine <=> UMP + Undecaprenyl-diphospho-N-acetylmuramoyl-L-alanyl-D-glutamyl-meso-2-6-diaminopimeloyl-D-alanyl-D-alanine in the cytosol. UDPMurAc(oyl-L-Ala-D-gamma-Glu-L-Lys-D-Ala-D-Ala):undecaprenyl- (EC 2.7.8.13), no gene assigned.
- UDP-N-acetylglucosamine + Undecaprenyl-diphospho-N-acetylmuramoyl-L-alanyl-D-glutamyl-meso-2-6-diaminopimeloyl-D-alanyl-D-alanine <=> UDP + Undecaprenyl-diphospho-N-acetylmuramoyl--N-acetylglucosamine-L-ala-D-glu-meso-2-6-diaminopimeloyl-D-ala-D-ala in the cytosol. UDP-N-acetylglucosamine-N-acetylmuramyl-(pentapeptide)pyrophosphoryl-undecaprenol N-acetylglucosamine transferase (EC 2.4.1.227), no gene assigned.
- UDP-N-acetylglucosamine + MurAc(oyl-L-Ala-D-gamma-Glu-L-Lys-D-Ala-D-Ala)-diphospho- undecaprenol <=> UDP + Undecaprenyl-diphospho-N-acetylmuramoyl-(N-acetylglucosamine)-L-alanyl-gamma-D-glutamyl-L-lysyl-D-alanyl-D-alanine in the cytosol. UDP-N-acetylglucosamine-N-acetylmuramyl-(pentapeptide)pyrophosphoryl-undecaprenol N-acetylglucosamine transferase (EC 2.4.1.227), no gene assigned.
- ATP + NH3 + Undecaprenyl-diphospho-N-acetylmuramoyl-(N-acetylglucosamine)-L-alanyl-gamma-D-glutamyl-L-lysyl-D-alanyl-D-alanine => ADP + Phosphate + H+ + Undecaprenyl-diphospho-N-acetylmuramoyl-(N-acetylglucosamine)-L-alanyl-D-isoglutaminyl-L-lysyl-D-alanyl-D-alanine in the cytosol. Undecaprenyl-diphospho-N-acetylmuramoyl-(N-acetylglucosamine)- (EC 6.3.1.2), no gene assigned.
- ATP + Undecaprenol => ADP + Undecaprenylphosphate in the cytosol. ATP:undecaprenol phosphotransferase (EC 2.7.1.66), no gene assigned.
- H2O + Bactoprenyl diphosphate => Phosphate + H+ + Undecaprenylphosphate in the cytosol. Undecaprenyl-diphosphate phosphohydrolase (EC 3.6.1.27), no gene assigned.